One subsystem of Clostridium_sp_L2_50_kbase_refined (hzauzqy/Exogenous-Nutrients), a genome-scale metabolic model of an organism or community that the file does not name: 3 reactions and 3 genes.

- Dimethylallyl diphosphate + Isopentenyl diphosphate → Geranyl diphosphate + Diphosphate in the cytosol. Dimethylallyltranstransferase (EC 2.5.1.1), no gene assigned.
- Geranyl diphosphate + Isopentenyl diphosphate → Farnesyl diphosphate + Diphosphate in the cytosol. Geranyltranstransferase (EC 2.5.1.10), encoded by Clostridium_sp._L2-50.fna_assembly.RAST.CDS.1565 or Clostridium_sp._L2-50.fna_assembly.RAST.CDS.1566.
- Farnesyl diphosphate + Isopentenyl diphosphate → Diphosphate + trans,trans,cis-Geranylgeranyl diphosphate in the cytosol. Farnesyltranstransferase (Trans, Trans, Cis-Geranylgeranyl Diphosphate-Generating) (EC 2.5.1.-), encoded by Clostridium_sp._L2-50.fna_assembly.RAST.CDS.1312.

Genes: Clostridium_sp._L2-50.fna_assembly.RAST.CDS.1312, Clostridium_sp._L2-50.fna_assembly.RAST.CDS.1565, Clostridium_sp._L2-50.fna_assembly.RAST.CDS.1566

Subsystem: Cholesterol metabolism